One subsystem of Lactobacillus plantarum strain RI-505 (Tjmoutinho/Lactobacillus), a genome-scale metabolic model of Lactiplantibacillus plantarum: 4 reactions and 4 genes.
The model file names no subsystems; reactions are grouped by the subsystem or pathway that their identifiers have in BiGG, VMH, KEGG or MetaCyc, so a group may be only a fragment of its pathway.

reaction | equation | compartment | EC | gene rule | PMID
N-Acetyl-beta-alanine amidohydrolase | H2O + N-Acetyl-beta-alanine <=> Acetate + beta-Alanine | cytosol | 3.5.1.21 | 1590_._381_._peg_._2604 | -
3-aminopropanal:NAD+ oxidoreductase | NADH + 2 H+ + beta-Alanine <=> H2O + NAD + 3-Aminopropanal | cytosol | 1.2.1.-, 1.2.1.19, 1.2.1.3 | 1590_._381_._peg_._2827 | -
beta-alanyl-CoA ammonia-lyase (acryloyl-CoA-forming) | beta-Alanyl-CoA <=> NH3 + Acrylyl-CoA | cytosol | 4.3.1.6 | 1590_._381_._peg_._1910 | -
L-aspartate 1-carboxy-lyase (beta-alanine-forming) | L-Aspartate + H+ => CO2 + beta-Alanine | cytosol | 4.1.1.11, 4.1.1.15 | 1590_._381_._peg_._1459 | -

Subsystem: beta-Alanine metabolism